Cholesterol metabolism in Aeromonas jandaei Riv2
Subsystem of AGORA 1.03 Aeromonas jandaei Riv2, a genome-scale metabolic model of Aeromonas jandaei Riv2. It holds 4 reactions and 3 genes.

- Dimethylallyl diphosphate + Isopentenyl diphosphate -> Geranyl diphosphate + Diphosphate in the cytosol. Dimethylallyltranstransferase (EC 2.5.1.1), encoded by g.239699.CDS.3768 and unknown gene and (g.239699.CDS.3768 or g.239699.CDS.74) and g.239699.CDS.3768.
- Geranyl diphosphate + Isopentenyl diphosphate -> Farnesyl diphosphate + Diphosphate in the cytosol. Geranyltranstransferase (EC 2.5.1.10), encoded by (g.239699.CDS.3768 and (g.239699.CDS.3768 or g.239699.CDS.74) and unknown gene and g.239699.CDS.3768) or g.239699.CDS.3768.
- Farnesyl diphosphate + Isopentenyl diphosphate -> 2-trans,6-trans,10-trans-geranylgeranyl diphosphate(3-) + Diphosphate in the cytosol. Farnesyltranstransferase (EC 2.5.1.29), encoded by g.239699.CDS.3768.
- Farnesyl diphosphate + Isopentenyl diphosphate -> Diphosphate + trans,trans,cis-Geranylgeranyl diphosphate in the cytosol. Farnesyltranstransferase (Trans, Trans, Cis-Geranylgeranyl Diphosphate-Generating) (EC 2.5.1.-), encoded by g.239699.CDS.848.